One carbon pool by folate in Parabacteroides sp. HGS0025
Subsystem of 1078087.0 (lanl/friendlyNets), a genome-scale metabolic model of Parabacteroides sp. HGS0025. It holds 9 reactions and 8 genes.
The model file names no subsystems; reactions are grouped by the subsystem or pathway that their identifiers have in BiGG, VMH, KEGG or MetaCyc, so a group may be only a fragment of its pathway.

1. 5-methyltetrahydrofolate:NADP+ oxidoreductase (rxn00910_c0), EC 1.5.1.20
   NADP + 5-Methyltetrahydrofolate ⇌ NADPH + 5-10-Methylenetetrahydrofolate + H+  (cytosol)
   Genes: KKB49775.1

2. 5,10-methylenetetrahydrofolate:NADP+ oxidoreductase (rxn00907_c0), EC 1.5.1.5
   NADP + 5-10-Methylenetetrahydrofolate ⇌ 5-10-Methenyltetrahydrofolate + NADPH  (cytosol)
   Genes: KKB46117.1

3. 5,10-Methenyltetrahydrofolate 5-hydrolase(decyclizing) (rxn01211_c0), EC 3.5.4.9
   H2O + 5-10-Methenyltetrahydrofolate ⇌ H+ + 10-Formyltetrahydrofolate  (cytosol)
   Genes: KKB46117.1

4. 5-Formiminotetrahydrofolate ammonia-lyase (cyclizing) (rxn01654_c0), EC 4.3.1.4
   NH3 + 5-10-Methenyltetrahydrofolate → 5-Formiminotetrahydrofolate + 2 H+  (cytosol)
   Genes: KKB52247.1

5. rxn03005 (rxn03005_c0), EC 2.1.2.2
   N-Formyl-GAR + 2 H+ + Tetrahydrofolate ⇌ GAR + H2O + 5-10-Methenyltetrahydrofolate  (cytosol)
   Genes: KKB46654.1

6. S-Aminomethyldihydrolipoylprotein:(6S)-tetrahydrofolate aminomethyltransferase (ammonia-forming) (rxn01652_c0), EC 2.1.2.10
   H2O + 5-10-Methenyltetrahydrofolate ⇌ 5-Formyltetrahydrofolate + H+  (cytosol)
   Genes: KKB51758.1

7. Formate:tetrahydrofolate ligase (ADP-forming) (rxn00690_c0), EC 6.3.4.3
   ATP + Formate + Tetrahydrofolate → ADP + Phosphate + 10-Formyltetrahydrofolate  (cytosol)
   Genes: KKB51212.1

8. 5,6,7,8-Tetrahydrofolate:NADP+ oxidoreductase (rxn00686_c0), EC 1.5.1.3
   NADP + Tetrahydrofolate ⇌ NADPH + H+ + Dihydrofolate  (cytosol)
   Genes: KKB52355.1 or KKB53031.1

9. Dihydrofolate:NADP+ oxidoreductase (rxn01602_c0), EC 1.5.1.3
   Dihydrofolate + NADP ⇌ Folate + NADPH + H+  (cytosol)
   Genes: KKB52355.1 or KKB53031.1

Genes: KKB49775.1, KKB46117.1, KKB52247.1, KKB51212.1, KKB46654.1, KKB51758.1, KKB52355.1, KKB53031.1